AGORA2 Helicobacter pylori PeCan4: Pentose phosphate pathway
Organism: Helicobacter pylori PeCan4
19 reactions and 16 genes.
Reactions are grouped by the subsystem they have in other AGORA2 strains.

1. arabinose isomerase, EC 5.3.1.3
   D-Arabinose <-> D-ribulose  (cytoplasm)

2. D-ribulokinase (reversible), EC 2.7.1.16, 2.7.1.47
   ATP + D-ribulose <-> ADP + H+ + D-ribulose 5-phosphate(2-)  (cytoplasm)
   Genes: WP_000737582.1 or HPPC_RS00525

3. Ribulose 5-Phosphate 3-Epimerase, EC 5.1.3.1
   D-ribulose 5-phosphate(2-) <-> D-xylulose 5-phosphate(2-)  (cytoplasm)
   Genes: HPPC_RS07350 or WP_000861445.1

4. D-xylulose-5-phosphate:thiamin diphosphate glycolaldehydetransferase
   H+ + Thiamine diphosphate + D-xylulose 5-phosphate(2-) <-> alpha,beta-Dihydroxyethyl-ThDP + Glyceraldehyde 3-phosphate  (cytoplasm)
   Genes: WP_013356123.1

5. Transaldolase, EC 2.2.1.2
   Glyceraldehyde 3-phosphate + Sedoheptulose 7-phosphate <-> D-Erythrose 4-phosphate + D-Fructose 6-phosphate  (cytoplasm)
   Genes: 765963.4.1485_41.peg

6. Sedoheptulose 1,7-bisphosphate D-glyceraldehyde-3-phosphate-lyase, EC 4.1.2.13
   Sedoheptulose 1,7-bisphosphate <-> Dihydroxyacetone phosphate + D-Erythrose 4-phosphate  (cytoplasm)
   Genes: HPPC_RS00865

7. Transketolase, EC 2.2.1.1
   D-Erythrose 4-phosphate + D-xylulose 5-phosphate(2-) <-> D-Fructose 6-phosphate + Glyceraldehyde 3-phosphate  (cytoplasm)
   Genes: 765963.4.376_42.peg

8. Transketolase, EC 2.2.1.1
   alpha-D-Ribose 5-phosphate + D-xylulose 5-phosphate(2-) <-> Glyceraldehyde 3-phosphate + Sedoheptulose 7-phosphate  (cytoplasm)
   Genes: 765963.4.376_42.peg

9. Ribose-5-Phosphate Isomerase, EC 5.3.1.6
   alpha-D-Ribose 5-phosphate <-> D-ribulose 5-phosphate(2-)  (cytoplasm)
   Genes: 765963.4.575_40.peg

10. beta-D-Glucose-6-phosphateNADP+ 1-oxoreductase, EC 1.1.1.49
   beta-D-glucose 6-phosphate + NADP+ <-> 6-phospho-D-glucono-1,5-lactone + H+ + NADPH  (cytoplasm)
   Genes: 765963.4.1086_46.peg

11. Glucose 6-Phosphate Dehydrogenase, EC 1.1.1.363, 1.1.1.49
   D-Glucose 6-phosphate + NADP+ <-> 6-phospho-D-glucono-1,5-lactone + H+ + NADPH  (cytoplasm)
   Genes: 765963.4.1086_46.peg

12. 6-Phosphogluconolactonase, EC 3.1.1.31
   6-phospho-D-glucono-1,5-lactone + H2O -> 6-Phospho-D-gluconate + H+  (cytoplasm)
   Genes: 765963.4.1087_31.peg

13. 6-phosphogluconate dehydratase, EC 4.2.1.12
   6-Phospho-D-gluconate -> 2-Dehydro-3-deoxy-D-gluconate 6-phosphate + H2O  (cytoplasm)
   Genes: 765963.4.1085_2.peg

14. 2-dehydro-3-deoxy-phosphogluconate aldolase, EC 4.1.2.14
   2-Dehydro-3-deoxy-D-gluconate 6-phosphate -> Glyceraldehyde 3-phosphate + Pyruvate  (cytoplasm)

15. Glucose dehydrogenase (ubiquinone-8 as acceptor), periplasmatic
   D-glucose [periplasm] + H2O [periplasm] + Ubiquinone-8 [cytoplasm] -> D-gluconate [periplasm] + H+ [periplasm] + Ubiquinol-8 [cytoplasm]

16. gluconokinase, EC 2.7.1.12
   ATP + D-gluconate -> 6-Phospho-D-gluconate + ADP + H+  (cytoplasm)

17. Phosphopentomutase, EC 5.4.2.-, 5.4.2.2, 5.4.2.7
   alpha-D-Ribose 1-phosphate <-> alpha-D-Ribose 5-phosphate  (cytoplasm)
   Genes: HPPC_RS05555 or WP_001172235.1

18. Phosphoribosylpyrophosphate Synthetase, EC 2.7.6.1
   ATP + alpha-D-Ribose 5-phosphate <-> AMP + H+ + 5-Phospho-alpha-D-ribose 1-diphosphate  (cytoplasm)
   Genes: WP_041199558.1 or HPPC_RS03570

19. 2-Deoxy-D-Ribose 1-Phosphate 1, 5-Phosphomutase Ec:5.4.2.7
   2-Deoxy-D-ribose 1-phosphate <-> 2-deoxy-D-ribose 5-phosphate(2-)  (cytoplasm)
   Genes: HPPC_RS05555 or WP_001172235.1

Genes: 765963.4.1085_2.peg, HPPC_RS00865, 765963.4.1086_46.peg, 765963.4.1087_31.peg, HPPC_RS05555, WP_001172235.1, WP_041199558.1, HPPC_RS03570, WP_000737582.1, HPPC_RS00525, HPPC_RS07350, WP_000861445.1, 765963.4.575_40.peg, 765963.4.1485_41.peg, WP_013356123.1, 765963.4.376_42.peg